One subsystem of 2702.469 (emmamglass/bacterialvaginosis_interactions), a genome-scale metabolic model of Gardnerella vaginalis: 6 reactions and 5 genes.
The model file names no subsystems; reactions are grouped by the subsystem or pathway that their identifiers have in BiGG, VMH, KEGG or MetaCyc, so a group may be only a fragment of its pathway.
The model names genes by KEGG entries, such as psyt:DSAG12_03462. These are probably homologs, not this organism's own genes.

- 5-FU + Ribose 1-phosphate => 5-Fluorouridine + Phosphate in the cytosol. 5-fluorouridine:phosphate alpha-D-ribosyltransferase (EC 2.4.2.3), encoded by psyt:DSAG12_03462.
- 6-Methylmercaptopurine + PRPP <=> 6-Methylthioinosine-5'-monophosphate + PPi + H+ in the cytosol. 6-Methylthiopurine 5'-Monophosphate Ribonucleotide:Diphosphate Phospho-D-Ribosyltransferase (EC 2.4.2.8), encoded by gvg:HMPREF0421_20441.
- Mercaptopurine + PRPP <=> 6-Thioinosine 5'-monophosphate + PPi + H+ in the cytosol. 6-Thioinosine 5'-Monophosphate:Diphosphate Phospho-D-Ribosyltransferase (EC 2.4.2.8), encoded by gvg:HMPREF0421_20441.
- 6-Thioinosine 5'-monophosphate + H2O + NAD <=> 6-Thioxanthine 5'-monophosphate + NADH + H+ in the cytosol. 6-thioinosine 5'-monophosphate:NAD+ oxidoreductase (EC 1.1.1.205), encoded by gvh:HMPREF9231_0768 or gvg:HMPREF0421_20943.
- 6-Thioxanthine 5'-monophosphate + H2O + ATP + L-Glutamine <=> 6-Thioguanosine monophosphate + PPi + AMP + L-Glutamate + 3 H+ in the cytosol. 6-Thioxanthine 5'-Monophosphate:L-Glutamine Amido-Ligase (Amp-Forming) (EC 6.3.5.2), encoded by gvh:HMPREF9231_0973.
- Thioguanine + PRPP <=> PPi + H+ + 6-Thioguanosine monophosphate in the cytosol. 6-Thioguanosine Monophosphate:Diphosphate Phospho-D-Ribosyltransferase (EC 2.4.2.8), encoded by gvg:HMPREF0421_20441.

Subsystem: Drug metabolism - other enzymes